Generated from BioCyc Pathway/Genome Database (bernardnguyen/RetSynth): pyrimidine ribonucleosides salvage III
Organism: an organism or community that the file does not name
3 reactions and 4 genes.

1. RXN0-361-CYTIDINE/WATER//CPD-10330/CYTOSINE.35., EC 3.2.2.3
   cytidine + H2O => alpha-D-ribofuranose + cytosine  (CCO-CYTOSOL)
   Genes: (b0651) or (b2162) or (b0030) or (YDR400W)

2. RXN0-361-CYTIDINE/WATER//CPD0-1108/CYTOSINE.35., EC 3.2.2.3
   cytidine + H2O => beta-D-ribofuranose + cytosine  (CCO-CYTOSOL)
   Genes: (b0651) or (b2162) or (b0030) or (YDR400W)

3. Cytidine ribohydrolase, EC 3.2.2.3
   cytidine + H2O => D-ribofuranose + cytosine  (CCO-CYTOSOL)
   Genes: (b0651) or (b2162) or (b0030) or (YDR400W)